A KEGG organism pathway
Organism: Burkholderia mallei 23344 (Prokaryotes > Bacteria > Betaproteobacteria > Burkholderia)
The steps and any description are KEGG's general ones. This genome's genes are matched to them by orthology.

Reaction sequence 1:
1. Acetyl-CoA + Oxaloacetate <=> Citrate. Citrate + CoA <=> Acetyl-CoA + H2O + Oxaloacetate (R00351, EC 2.3.3.1, 2.3.3.5). Catalysed by citrate synthase: DM55_1508, gltA (DM55_3319); 2-methylcitrate synthase: DM55_3914.
2. Citrate <=> cis-Aconitate. Citrate <=> cis-Aconitate + H2O (R01325, EC 4.2.1.3). Catalysed by aconitate hydratase: acnA (DM55_3330).
3. cis-Aconitate <=> Isocitrate. Isocitrate <=> cis-Aconitate + H2O (R01900, EC 4.2.1.3). Catalysed by aconitate hydratase: acnA.
4. Isocitrate => Glyoxylate. Isocitrate <=> Succinate + Glyoxylate (R00479, EC 4.1.3.1). Catalysed by isocitrate/methylisocitrate lyase: aceA (DM55_237).
5. Acetyl-CoA + Glyoxylate <=> (S)-Malate. (S)-Malate + CoA <=> Acetyl-CoA + H2O + Glyoxylate (R00472, EC 2.3.3.9). Catalysed by malate synthase: aceB (DM55_241).
6. (S)-Malate <=> Oxaloacetate. (S)-Malate + NAD+ <=> Oxaloacetate + NADH + H+ (R00342, EC 1.1.1.37). Catalysed by malate dehydrogenase: mdh (DM55_3326).

Further reactions:
  Acetyl-CoA => Acetoacetyl-CoA. 2 Acetyl-CoA <=> CoA + Acetoacetyl-CoA (R00238, EC 2.3.1.9). Catalysed by acetyl-CoA C-acetyltransferase: DM55_1175, DM55_3164, DM55_3169, DM55_605.
  Acetoacetyl-CoA => (R)-3-Hydroxybutanoyl-CoA. (R)-3-Hydroxybutanoyl-CoA + NADP+ <=> Acetoacetyl-CoA + NADPH + H+ (R01977, EC 1.1.1.36). Catalysed by acetoacetyl-CoA reductase: phbB-1 (DM55_3168), phbB (DM55_3548).
  2-Phosphoglycolate => Glycolate. 2-Phosphoglycolate + H2O <=> Glycolate + Orthophosphate (R01334, EC 3.1.3.18). Catalysed by phosphoglycolate phosphatase: gph (DM55_4115).
  Glycolate + Oxygen <=> Glyoxylate + Hydrogen peroxide (R00475, EC 1.1.3.15). Catalysed by glycolate dehydrogenase FAD-linked subunit: DM55_1372; glycolate dehydrogenase FAD-binding subunit: DM55_1373; glycolate dehydrogenase iron-sulfur subunit: DM55_1374.
  Hydrogen peroxide => Oxygen. 2 Hydrogen peroxide <=> Oxygen + 2 H2O (R00009, EC 1.11.1.6). Catalysed by catalase: katB (DM55_4290).
  Glyoxylate + L-Glutamate => 2-Oxoglutarate + Glycine. Glycine + 2-Oxoglutarate <=> Glyoxylate + L-Glutamate (R00372, EC 2.6.1.-). Catalysed by 2-aminoadipate transaminase: DM55_2491, DM55_4662.
  Glyoxylate => Glycine. L-Alanine + Glyoxylate <=> Pyruvate + Glycine (R00369, EC 2.6.1.-). Catalysed by 2-aminoadipate transaminase: DM55_2491, DM55_4662.
  Glycine => L-Serine. 5,10-Methylenetetrahydrofolate + Glycine + H2O <=> Tetrahydrofolate + L-Serine (R00945, EC 2.1.2.1). Catalysed by glycine hydroxymethyltransferase: DM55_2380, glyA2 (DM55_4054).
  Hydroxypyruvate => D-Glycerate. D-Glycerate + NAD+ <=> Hydroxypyruvate + NADH + H+ (R01388, EC 1.1.1.81). Catalysed by glyoxylate/hydroxypyruvate/2-ketogluconate reductase: DM55_1901.
  Hydroxypyruvate => D-Glycerate. D-Glycerate + NADP+ <=> Hydroxypyruvate + NADPH + H+ (R01392, EC 1.1.1.79, 1.1.1.81). Catalysed by glyoxylate/hydroxypyruvate/2-ketogluconate reductase: DM55_1901.
  Glycine => Ammonia. Glycine + Tetrahydrofolate + NAD+ <=> 5,10-Methylenetetrahydrofolate + Ammonia + CO2 + NADH + H+ (R01221, EC 1.4.1.27). Catalysed by glycine cleavage system P protein (glycine dehydrogenase): gcvP (DM55_1124); dihydrolipoyl dehydrogenase: lpdA (DM55_2235), lpdA (DM55_3094), lpdA (DM55_3789); glycine cleavage system T protein (aminomethyltransferase): gcvT (DM55_1126); glycine cleavage system H protein: gcvH (DM55_1125).
  Oxalate => Formate. Oxalate <=> Formate + CO2 (R00522, EC 4.1.1.2). Catalysed by oxalate decarboxylase: oxdD (DM55_4258).
  Formate <=> CO2. Formate + NAD+ <=> H+ + CO2 + NADH (R00519, EC 1.17.1.9). Catalysed by formate dehydrogenase major subunit: DM55_1815, DM55_3262; formate dehydrogenase iron-sulfur subunit: DM55_1816, fdxH (DM55_3259); formate dehydrogenase subunit gamma: DM55_1817, DM55_3258.
  Glycolate <=> Glyoxylate. Glycolate + NADP+ <=> Glyoxylate + NADPH + H+ (R00465, EC 1.1.1.79). Catalysed by glyoxylate/hydroxypyruvate/2-ketogluconate reductase: DM55_1901.
  Glycolate => Glyoxylate. Glycolate + Acceptor <=> Glyoxylate + Reduced acceptor (R00476, EC 1.1.99.14). Catalysed by glycolate dehydrogenase FAD-linked subunit: DM55_1372; glycolate dehydrogenase FAD-binding subunit: DM55_1373; glycolate dehydrogenase iron-sulfur subunit: DM55_1374.
  L-Glutamate => L-Glutamine. ATP + L-Glutamate + Ammonia <=> ADP + Orthophosphate + L-Glutamine (R00253, EC 6.3.1.2). Catalysed by glutamine synthetase: DM55_2019, glnA (DM55_2214).
  D-Glycerate => 2-Phospho-D-glycerate. D-Glycerate + ATP <=> 2-Phospho-D-glycerate + ADP (R08572, EC 2.7.1.165). Catalysed by glycerate 2-kinase: DM55_100.
  Acetate => Acetyl-CoA. ATP + Acetate + CoA <=> AMP + Diphosphate + Acetyl-CoA (R00235, EC 6.2.1.1). Catalysed by acetyl-CoA synthetase: DM55_2777, acs (DM55_3989).
  4-Hydroxy-2-oxoglutarate <=> Pyruvate + Glyoxylate (R00470, EC 4.1.3.42). Catalysed by 2-dehydro-3-deoxyphosphogluconate aldolase / (4S)-4-hydroxy-2-oxoglutarate aldolase: eda (DM55_640).
  N-Formylderivatives => Formate. N-Formyl-L-glutamate + H2O <=> Formate + L-Glutamate (R00525, EC 3.5.1.68). Catalysed by N-formylglutamate deformylase: hutG (DM55_2017).
  N-Formylderivatives => Formate. 10-Formyltetrahydrofolate + H2O <=> Formate + Tetrahydrofolate (R00944, EC 3.5.1.10). Catalysed by formyltetrahydrofolate deformylase: purU (DM55_1098), purU (DM55_4065).
  N-Formylderivatives => Formate. L-Formylkynurenine + H2O <=> Formate + L-Kynurenine (R01959, EC 3.5.1.9). Catalysed by arylformamidase: kynB (DM55_1747).
  meso-Tartaric acid <=> 2-Hydroxy-3-oxosuccinate. meso-Tartaric acid + NAD+ <=> 2-Hydroxy-3-oxosuccinate + NADH + H+ (R02545, EC 1.1.1.93). Catalysed by tartrate dehydrogenase/decarboxylase / D-malate dehydrogenase: DM55_3688.
  (R,R)-Tartaric acid <=> 2-Hydroxy-3-oxosuccinate. (R,R)-Tartaric acid + NAD+ <=> 2-Hydroxy-3-oxosuccinate + NADH + H+ (R06180, EC 1.1.1.93). Catalysed by tartrate dehydrogenase/decarboxylase / D-malate dehydrogenase: DM55_3688.

Compounds on the reference map, across all species:
Oxygen; CO2; Ammonia; Pyruvate; Acetyl-CoA; L-Glutamate; 2-Oxoglutarate; Hydrogen peroxide; Acetate; Oxaloacetate; Glycine; Succinate; Glyoxylate; Formate; L-Glutamine; L-Serine; Succinyl-CoA; Propanoyl-CoA; Glycerone phosphate; Butanoyl-CoA; (S)-Malate; Citrate; Glycolate; Hydroxypyruvate; 3-Phospho-D-glycerate; Oxalate; D-Glycerate; Glycolaldehyde; Isocitrate; Oxalyl-CoA; Acetoacetyl-CoA; cis-Aconitate; meso-Tartaric acid; 2-Phospho-D-glycerate; (S)-Methylmalonyl-CoA; Formyl-CoA; Crotonoyl-CoA; Pentanoyl-CoA; (R,R)-Tartaric acid; Dihydroxyfumarate; 2-Phosphoglycolate; 4-Hydroxy-2-oxoglutarate; 2-Hydroxy-3-oxopropanoate; D-Ribulose 1,5-bisphosphate; (R)-Methylmalonyl-CoA; Ethylene glycol; Mesaconate; 3-Ethylmalate; 3-Oxalomalate; 3-Propylmalate; Formyl phosphate; 2-Hydroxy-3-oxoadipate; 2-Hydroxy-3-oxosuccinate; trans-2,3-Epoxysuccinate; (R)-3-Hydroxybutanoyl-CoA; L-threo-3-Methylaspartate; L-Malyl-CoA; L-erythro-3-Methylmalyl-CoA; 2-Methylfumaryl-CoA; N-Formylderivatives; (2S)-Ethylmalonyl-CoA; (2S)-Methylsuccinyl-CoA; (2R)-Ethylmalonyl-CoA; D-Ribulose 1-phosphate

The pathway described above: Glyoxylate and dicarboxylate metabolism - Burkholderia mallei 23344
KEGG pathway bmal00630
Class: Metabolism > Carbohydrate metabolism

Modules complete in this genome:
  Glyoxylate cycle (M00012)
  Glycine cleavage system (M00621)

Related pathways:
  Glycolysis / Gluconeogenesis; Citrate cycle (TCA cycle); Pentose phosphate pathway; Ascorbate and aldarate metabolism; Fatty acid degradation; Purine metabolism; Alanine, aspartate and glutamate metabolism; Glycine, serine and threonine metabolism; Pyruvate metabolism; Carbon fixation by Calvin cycle; Vitamin B6 metabolism; Nitrogen metabolism
